Pathway: Toluene degradation - Yersinia enterocolitica (type O:5) YE53/03
KEGG pathway yee00623
Organism: Yersinia enterocolitica (type O:5) YE53/03 (Prokaryotes > Bacteria > Enterobacteria > Yersinia)
Projected from a reference pathway through KEGG orthologs, so not all of it need apply to this organism.
Class: Metabolism > Xenobiotics biodegradation and metabolism

## Reactions
3-Chloro-2-methyldienelactone => 3-Chloro-2-methylmaleylacetate. 3-Chloro-2-methyldienelactone + H2O <=> 3-Chloro-2-methylmaleylacetate (R09220, EC 3.1.1.45). Catalysed by carboxymethylenebutenolidase: YE5303_41891.
2-Chloro-5-methyl-cis-dienelactone => 2-Chloro-5-methylmaleylacetate. 2-Chloro-5-methyl-cis-dienelactone + H2O <=> 2-Chloro-5-methylmaleylacetate (R09222, EC 3.1.1.45). Catalysed by carboxymethylenebutenolidase: YE5303_41891.
